D2M19 (xinsun12/ChemostatModel_ModularDenitrification_clean): Lipids
Organism: an organism or community that the file does not name
6 reactions and 2 genes.
The model file names no subsystems; reactions are grouped by the subsystem or pathway that their identifiers have in BiGG, VMH, KEGG or MetaCyc, so a group may be only a fragment of its pathway.

- Acetyl-CoA + Decanoyl CoA <-> 3-Oxododecanoyl-CoA + CoA in the cytosol. Acetyl CoA C acyltransferase  decanoyl CoA (EC 2.3.1.16), no gene assigned.
- Acetyl-CoA + Dodecanoyl CoA n C120CoA <-> 3-Oxotetradecanoyl-CoA + CoA in the cytosol. Acetyl CoA C acyltransferase  dodecanoyl CoA, no gene assigned.
- O2 + 2 2-Methylbutanoyl-CoA -> 2 H2O + 2 Trans-2-Methylbut-2-enoyl-CoA in the cytosol. Acyl CoA dehydrogenase  2 methylbutnoyl CoA (EC 1.3.99.2), encoded by SEED_fig_6666666_289150_peg_2200.
- NAD+ + Decanoyl CoA <-> Trans-Dec-2-enoyl-CoA + H+ + NADH in the cytosol. Acyl CoA dehydrogenase  decanoyl CoA (EC 1.1.1, 1.3.99.3), encoded by SEED_fig_6666666_289150_peg_2200.
- NAD+ + Dodecanoyl CoA n C120CoA <-> H+ + NADH + Trans Dodec 2 enoyl CoA in the cytosol. Acyl CoA dehydrogenase  dodecanoyl CoA, encoded by SEED_fig_6666666_289150_peg_2200.
- Acetyl-CoA + 17 H+ + 6 Malonyl-CoA + 12 NADPH -> 6 CO2 + 7 CoA + 5 H2O + 12 NADP+ + Tetradecanoate (n-C14:0) in the cytosol. B-ketoacyl synthetase (n-C14:0) (EC 2.3.1.41), encoded by SEED_fig_6666666_289150_peg_1704.